One subsystem of AGORA2 Escherichia coli KTE59, a genome-scale metabolic model of Escherichia coli KTE59, version 2.01: 34 reactions and 44 genes.

1. 2-Aryl-2-methylmalonate carboxy-lyase
   2-Aryl-2-methylmalonate + proton <=> 2-Arylpropionate + Carbon dioxide  (cytosol)
   Genes: WP_001283509.1 or A1SQ_RS09270

2. alcophosphamide:NAD+ oxidoreductase
   Aldophosphamide + proton + Nicotinamide adenine dinucleotide - reduced <=> Alcophosphamide + Nicotinamide adenine dinucleotide  (cytosol)
   Genes: A1SQ_RS00695 or A1SQ_RS17680 or A1SQ_RS02815 or WP_000737377.1 or A1SQ_RS14810 or WP_000061766.1 or A1SQ_RS19535 or WP_000645197.1 or WP_000234743.1 or A1SQ_RS13690 or WP_000135343.1 or A1SQ_RS21910 or WP_001058819.1

3. 2-carboxybenzaldehyde dehydrogenase
   Water + Nicotinamide adenine dinucleotide + o-Formylbenzoic acid <=> 2 proton + Nicotinamide adenine dinucleotide - reduced + Phthalate  (cytosol)
   Genes: WP_001289178.1 or A1SQ_RS03610 or WP_000799949.1

4. Cyclohexylamine:oxygen oxidoreductase (deaminating)
   Cyclohexylamine + Water + O2 => Cyclohexanone + Hydrogen peroxide + Ammonium  (cytosol)
   Genes: WP_001094478.1 or A1SQ_RS08400

5. cis-3-Chloro-2-propene-1-ol:NAD+ oxidoreductase
   cis-3-Chloro-2-propene-1-ol + Nicotinamide adenine dinucleotide <=> cis-3-Chloroallyl aldehyde + proton + Nicotinamide adenine dinucleotide - reduced  (cytosol)
   Genes: WP_000645197.1 or A1SQ_RS19535 or WP_000061766.1 or A1SQ_RS14810 or WP_000737377.1 or A1SQ_RS02815 or A1SQ_RS17680 or A1SQ_RS00695 or WP_001058819.1 or A1SQ_RS21910 or WP_000135343.1 or A1SQ_RS13690 or WP_000234743.1

6. Cephalosporin-C acetylhdrolase
   Cephalosporin C + Water <=> Acetate + Deacetylcephalosporin C + proton  (cytosol)
   Genes: WP_001298606.1

7. Malonyl-CoA:3,4-dichloroaniline N-malonyltransferase
   3,4-Dichloroaniline + Malonyl-CoA <=> N-(3,4-Dichlorophenyl)-malonamate + Coenzyme A  (cytosol)
   Genes: WP_000187876.1 or A1SQ_RS13760

8. Dichloromethane chloride-lyase (chloride-hydrolysing)
   Dichloromethane + Water <=> 2 Hydrochloric Acid + formaldehyde  (cytosol)
   Genes: A1SQ_RS01130 or A1SQ_RS05410 or WP_000281691.1

9. formaldehyde:NAD+ oxidoreductase (mycothiol-formylating)
   formaldehyde + Mycothiol + Nicotinamide adenine dinucleotide <=> proton + Nicotinamide adenine dinucleotide - reduced + S-Formylmycothiol  (cytosol)
   Genes: WP_000799949.1 or WP_001289178.1 or A1SQ_RS03610

10. 5,6-dihydro-5-fluorouracil amidohydrolase
   5,6-Dihydro-5-fluorouracil + Water <=> alpha-Fluoro-beta-ureidopropionic acid + proton  (cytosol)
   Genes: A1SQ_RS22500 or A1SQ_RS11275

11. 5-deoxy-5-fluorocytidine aminohydrolase
   5-Deoxy-5-fluorocytidine + Water + proton <=> 5-Deoxy-5-fluorouridine + Ammonium  (cytosol)
   Genes: A1SQ_RS18630

12. N-Formimino-L-aspartate iminohydrolase
   Water + N-Formimino-L-aspartate <=> N-Formyl-L-aspartate + Ammonium  (cytosol)
   Genes: A1SQ_RS18700

13. ATP:5-fluorodeoxyuridine 5-phosphotransferase
   5-Fluorodeoxyuridine + ATP <=> 5-Fluorodeoxyuridine monophosphate + ADP  (cytosol)
   Genes: WP_001173653.1

14. ATP:5-fluorouridine 5-phosphotransferase
   5-Fluorouridine + ATP <=> 5-Fluorouridine monophosphate + ADP  (cytosol)
   Genes: WP_000808350.1 or A1SQ_RS07150

15. 5-fluorouridine monophosphate:diphosphate phospho-alpha-D-ribosyl-transferase
   5-Fluorouracil + proton + 5-Phospho-alpha-D-ribose 1-diphosphate <=> 5-Fluorouridine monophosphate + Diphosphate  (cytosol)
   Genes: A1SQ_RS09485 or WP_000334221.1

16. ATP:guanidinoethyyl-methyl-phosphate phosphotransferase
   ATP + Guanidinoethyl methyl phosphate <=> ADP + proton + N-Phosphoguanidinoethyl methyl phosphate  (cytosol)
   Genes: A1SQ_RS08755 or WP_001296288.1

17. 4-Hydroxybenzoylformate carboxy-lyase
   4-Hydroxybenzoylformate + proton <=> 4-Hydroxybenzaldehyde (iJN746) + Carbon dioxide  (cytosol)
   Genes: A1SQ_RS0124720

18. Trichloroethanol:NAD+ Oxidoreductase, EC 1.1.1.1
   Chloral Hydrate + proton + Nicotinamide adenine dinucleotide - reduced => Trichloroethanol + Water + Nicotinamide adenine dinucleotide  (cytosol)
   Genes: A1SQ_RS13690 or WP_000135343.1 or A1SQ_RS21910 or WP_001058819.1 or WP_000234743.1 or WP_000737377.1 or A1SQ_RS14810 or WP_000061766.1 or WP_000645197.1 or A1SQ_RS19535 or A1SQ_RS00695 or A1SQ_RS17680 or A1SQ_RS02815
   KEGG R07105

19. 4-Hydroxymethylsalicylaldehyde: NAD+ Oxidoreductase
   2-Hydroxy-4-hydroxymethyl-benzaldehyde + Water + Nicotinamide adenine dinucleotide <=> 4-Hydroxymethylsalicylate + 2 proton + Nicotinamide adenine dinucleotide - reduced  (cytosol)
   Genes: WP_000799949.1 or WP_001289178.1 or A1SQ_RS03610

20. 1-Hydroxy-2-naphthaldehyde: NAD+ Oxidoreductase
   1-Hydroxy-2-naphthaldehyde + Water + Nicotinamide adenine dinucleotide <=> 1-Hydroxy-2-naphthoate + 2 proton + Nicotinamide adenine dinucleotide - reduced  (cytosol)
   Genes: WP_000799949.1 or A1SQ_RS03610 or WP_001289178.1

21. 2-hydroxy-6-oxocyclohexane-1-carbonyl-CoA hydrolase (decyclizing)
   6-Oxo-2-hydroxycyclohexane-1-carboxyl-CoA + Water <=> 3-Hydroxypimelyl-CoA + proton  (cytosol)
   Genes: A1SQ_RS10250 or A1SQ_RS19455

22. 4-hydroxy-5-phenyltetrahydro-1,3-oxazin-2-one:NAD+ oxidoreductase
   4-Hydroxy-5-phenyltetrahydro-1,3-oxazin-2-one + Nicotinamide adenine dinucleotide <=> 5-Phenyl-1,3-oxazinane-2,4-dione + proton + Nicotinamide adenine dinucleotide - reduced  (cytosol)
   Genes: A1SQ_RS02815 or A1SQ_RS17680 or A1SQ_RS00695 or WP_000061766.1 or A1SQ_RS14810 or WP_000737377.1 or WP_000645197.1 or A1SQ_RS19535 or WP_000234743.1 or WP_000135343.1 or A1SQ_RS13690 or WP_001058819.1 or A1SQ_RS21910

23. 3-Isopropylbut-3-enoyl-CoA thioesterase
   3-Isopropylbut-3-enoyl-CoA + Water <=> 3-Isopropylbut-3-enoic acid + Coenzyme A + 2 proton  (cytosol)
   Genes: A1SQ_RS19455 or A1SQ_RS10250

24. 2-Ketocyclohexane-1-carboxyl-CoA Hydrolase
   2-Oxocyclohexane-1-carbonyl-CoA + Water <=> 2 proton + Pimeloyl-CoA  (cytosol)
   Genes: A1SQ_RS19455 or A1SQ_RS10250

25. ATP:5-methyldeoxycytidine-5-phosphate phosphotransferase
   ATP + Deoxy-5-methylcytidylate <=> 5-Methyldeoxycytidine diphosphate + ADP  (cytosol)
   Genes: WP_000224573.1

26. 3-Methylsalicylaldehyde: NAD+ Oxidoreductase
   Water + 2-Hydroxy-3-methylbenzaldehyde + Nicotinamide adenine dinucleotide <=> 3-Methylsalicylate + 2 proton + Nicotinamide adenine dinucleotide - reduced  (cytosol)
   Genes: A1SQ_RS03610 or WP_001289178.1 or WP_000799949.1

27. 1-Naphthaldehyde: NAD+ Oxidoreductase
   1-Naphthaldehyde + Water + Nicotinamide adenine dinucleotide <=> alpha-Naphthoic acid + 2 proton + Nicotinamide adenine dinucleotide - reduced  (cytosol)
   Genes: WP_000799949.1 or WP_001289178.1 or A1SQ_RS03610

28. 2-Naphthaldehyde: NAD+ Oxidoreductase
   2-Naphthaldehyde + Water + Nicotinamide adenine dinucleotide <=> beta-Naphthoic acid + 2 proton + Nicotinamide adenine dinucleotide - reduced  (cytosol)
   Genes: WP_001289178.1 or A1SQ_RS03610 or WP_000799949.1

29. Penicillin hydrolase
   Water + Penicillin <=> proton + Penicilloic acid  (cytosol)
   Genes: A1SQ_RS22500 or A1SQ_RS11275

30. Penicillin G Hydrolase
   Water + Penicillin G => Benzylpenicilloic acid + proton  (cytosol)
   Genes: A1SQ_RS22500 or A1SQ_RS11275

31. 2-phenyl-1,3-propanediol monocarbamate:NAD+ oxidoreductase
   2-Phenyl-1,3-propanediol monocarbamate + Nicotinamide adenine dinucleotide <=> 3-Carbamoyl-2-phenylpropionaldehyde + proton + Nicotinamide adenine dinucleotide - reduced  (cytosol)
   Genes: A1SQ_RS02815 or A1SQ_RS00695 or A1SQ_RS17680 or WP_000061766.1 or A1SQ_RS14810 or WP_000737377.1 or A1SQ_RS19535 or WP_000645197.1 or WP_000234743.1 or WP_000135343.1 or A1SQ_RS13690 or WP_001058819.1 or A1SQ_RS21910

32. trans-3-Chloro-2-propene-1-ol:NAD+ oxidoreductase
   Nicotinamide adenine dinucleotide + trans-3-Chloro-2-propene-1-ol <=> proton + Nicotinamide adenine dinucleotide - reduced + trans-3-Chloroallyl aldehyde  (cytosol)
   Genes: A1SQ_RS02815 or A1SQ_RS00695 or A1SQ_RS17680 or A1SQ_RS19535 or WP_000645197.1 or WP_000061766.1 or WP_000737377.1 or A1SQ_RS14810 or WP_000234743.1 or WP_001058819.1 or A1SQ_RS21910 or A1SQ_RS13690 or WP_000135343.1

33. 6-thioinosine 5-monophosphate:NAD+ oxidoreductase
   6-Thioinosine 5-monophosphate + Water + Nicotinamide adenine dinucleotide <=> 6-Thioxanthine 5-monophosphate + proton + Nicotinamide adenine dinucleotide - reduced  (cytosol)
   Genes: WP_001296289.1

34. ATP:viomycin O-phosphotransferase
   ATP + Viomycin <=> ADP + proton + O-Phosphoviomycin  (cytosol)
   Genes: A1SQ_RS23485 or WP_000002899.1

Genes: WP_001283509.1, A1SQ_RS09270, A1SQ_RS00695, A1SQ_RS17680, A1SQ_RS02815, WP_000737377.1, A1SQ_RS14810, WP_000061766.1, A1SQ_RS19535, WP_000645197.1, WP_000234743.1, A1SQ_RS13690, WP_000135343.1, A1SQ_RS21910, WP_001058819.1, WP_001289178.1, A1SQ_RS03610, WP_000799949.1, WP_001094478.1, A1SQ_RS08400, WP_001298606.1, WP_000187876.1, A1SQ_RS13760, A1SQ_RS01130, A1SQ_RS05410, WP_000281691.1, A1SQ_RS22500, A1SQ_RS11275, A1SQ_RS18630, A1SQ_RS18700, WP_001173653.1, WP_000808350.1, A1SQ_RS07150, A1SQ_RS09485, WP_000334221.1, A1SQ_RS08755, WP_001296288.1, A1SQ_RS0124720, A1SQ_RS10250, A1SQ_RS19455, WP_000224573.1, WP_001296289.1, A1SQ_RS23485, WP_000002899.1

Subsystem: Xenobiotics metabolism